ubiquinol-8 biosynthesis (eukaryotic) in Atopobium sp. UBA2090
Subsystem of 1946066.0 (lanl/friendlyNets), a genome-scale metabolic model of Atopobium sp. UBA2090. It holds 3 reactions.
The model file names no subsystems; reactions are grouped by the subsystem or pathway that their identifiers have in BiGG, VMH, KEGG or MetaCyc, so a group may be only a fragment of its pathway.

- NADPH + O2 + H+ + 3-Octaprenyl-4-hydroxybenzoate -> 3,4-dihydroxy-5-all-trans-octaprenylbenzoate + H2O + NADP in the cytosol. RXN-9277 (EC 1.14.13.-), no gene assigned.
- S-Adenosyl-L-methionine + 3,4-dihydroxy-5-all-trans-octaprenylbenzoate -> S-Adenosyl-homocysteine + H+ + 3-(3,7,11,15,19,23-octamethyltetracosa-2,6,10,14,18,22-hexaenyl) -4-hydroxy-5-methoxy-benzoic acid in the cytosol. 3-octaprenyl-4,5-dihydroxybenzoate methyltransferase (EC 2.1.1.114), no gene assigned.
- 3-(3,7,11,15,19,23-octamethyltetracosa-2,6,10,14,18,22-hexaenyl) -4-hydroxy-5-methoxy-benzoic acid + H+ -> CO2 + 2-Octaprenyl-6-methoxyphenol in the cytosol. RXN-9283 (EC 4.1.1.-), no gene assigned.